One subsystem of Oleispira_sp_MAG_02_testmultiplegenomes (TheMEMOLab/SalmonMicrobialGenomeAtlas_SMGA), a genome-scale metabolic model of an organism or community that the file does not name: 15 reactions and 13 genes.

1. Adenosylhomocysteinase
   S-Adenosyl-L-homocysteine + H2O ⇌ Adenosine + L-homocysteine  (cytosol)
   Genes: Oleispira_sp._MAG_02__testmultiplegenomes.RAST.CDS.1288

2. O-Acetyl-L-homoserine acetate-lyase
   O-Acetyl-L-homoserine + Reduced thioredoxin + thiosulfate(2-) ⇌ Acetate + H+ + L-homocysteine + Sulfite + Oxidized thioredoxin  (cytosol)
   Genes: Oleispira_sp._MAG_02__testmultiplegenomes.RAST.CDS.811 or Oleispira_sp._MAG_02__testmultiplegenomes.RAST.CDS.2171

3. cysteine synthase (Thiosulfate)
   O-Acetyl-L-serine + Reduced thioredoxin + thiosulfate(2-) ⇌ Acetate + L-cysteine + H+ + Sulfite + Oxidized thioredoxin  (cytosol)
   Genes: Oleispira_sp._MAG_02__testmultiplegenomes.RAST.CDS.673

4. Cysteine Transaminase, EC 2.6.1.1, 2.6.1.3
   2-Oxoglutarate + L-cysteine ⇌ L-glutamate + 3-mercaptopyruvate  (cytosol)
   Genes: Oleispira_sp._MAG_02__testmultiplegenomes.RAST.CDS.93

5. O-succinylhomoserine lyase (L-cysteine), EC 2.5.1.48
   L-cysteine + O-Succinyl-L-homoserine → L-cystathionine + H+ + Succinate  (cytosol)
   Genes: Oleispira_sp._MAG_02__testmultiplegenomes.RAST.CDS.2171 or Oleispira_sp._MAG_02__testmultiplegenomes.RAST.CDS.811

6. L-methionine-S-oxide reductase, reversible
   L-Methionine Sulfoxide + Reduced thioredoxin ⇌ H2O + L-methionine + Oxidized thioredoxin  (cytosol)
   Genes: Oleispira_sp._MAG_02__testmultiplegenomes.RAST.CDS.469

7. Methionine Adenosyltransferase, EC 2.5.1.6
   ATP + H2O + L-methionine → S-Adenosyl-L-methionine + phosphate + Diphosphate  (cytosol)
   Genes: Oleispira_sp._MAG_02__testmultiplegenomes.RAST.CDS.1289 or Oleispira_sp._MAG_02__testmultiplegenomes.RAST.CDS.1345

8. 5-MethyltetrahydrofolateL-homocysteine S-methyltransferase
   5-Methyltetrahydrofolate + L-homocysteine ⇌ H+ + L-methionine + 5,6,7,8-Tetrahydrofolate  (cytosol)

9. homoserine O-trans-acetylase, EC 2.3.1.31
   Acetyl-CoA + L-homoserine ⇌ O-Acetyl-L-homoserine + CoA  (cytosol)
   Genes: Oleispira_sp._MAG_02__testmultiplegenomes.RAST.CDS.990

10. O-acetylhomoserine (thiol)-lyase, EC 2.5.1.49
   O-Acetyl-L-homoserine + Hydrogen sulfide → Acetate + H+ + L-homocysteine  (cytosol)
   Genes: Oleispira_sp._MAG_02__testmultiplegenomes.RAST.CDS.2171 or Oleispira_sp._MAG_02__testmultiplegenomes.RAST.CDS.811

11. RE3009C
   Phosphoadenosine phosphosulfate + Reduced thioredoxin → 2 H+ + adenosine 3,5-bismonophosphate(4-) + Sulfite + Oxidized thioredoxin  (cytosol)
   Genes: Oleispira_sp._MAG_02__testmultiplegenomes.RAST.CDS.27 or Oleispira_sp._MAG_02__testmultiplegenomes.RAST.CDS.2023

12. Serine acetyltransferase (EC 2.3.1.30)
   Acetyl-CoA + L-serine → O-Acetyl-L-serine + CoA  (cytosol)
   Genes: Oleispira_sp._MAG_02__testmultiplegenomes.RAST.CDS.1504

13. cysteine synthase, EC 2.5.1.47, 2.5.1.65
   O-Acetyl-L-serine + Hydrogen sulfide → Acetate + L-cysteine + H+  (cytosol)
   Genes: Oleispira_sp._MAG_02__testmultiplegenomes.RAST.CDS.673

14. O-succinylhomoserine lyase (H2S), irreversible, EC 2.5.1.-, 2.5.1.48
   Hydrogen sulfide + O-Succinyl-L-homoserine → H+ + L-homocysteine + Succinate  (cytosol)
   Genes: Oleispira_sp._MAG_02__testmultiplegenomes.RAST.CDS.811 or Oleispira_sp._MAG_02__testmultiplegenomes.RAST.CDS.2171

15. L-Serine Ammonia-Lyase Ec:4.3.1.17
   L-serine → Ammonium + Pyruvate  (cytosol)
   Genes: Oleispira_sp._MAG_02__testmultiplegenomes.RAST.CDS.2354

Subsystem: Methionine and cysteine metabolism